stigma estolide biosynthesis in Stanieria cyanosphaera
Subsystem of Stanieria-Cyanosphaera (paromita98/RECONSTRUCTION-OF-GENOME-SCALE-METABOLIC-MODEL), a genome-scale metabolic model of Stanieria cyanosphaera. It holds 17 reactions and 1 gene.

- Acyl-CoA + 2-Acyl-sn-glycerol 3-phosphate => H+ + CoA + 1,2-diacyl-sn-glycerol 3-phosphate in the cytosol. Acyl-CoA:2-acyl-sn-glycerol-3-phosphate O-acyltransferase (EC 2.3.1.51), encoded by NC_019748_1_3437989_3438633.
- H+ + Dodecanoyl-ACP + 1-dodecanoyl-sn-glycerol 3-phosphate => ACP + 1,2-didodecanoyl-sn-glycerol 3-phosphate in the cytosol. 1-tetradecanoyl-sn-glycerol 3-phosphate O-acyltransferase (n-C12:0) (EC 2.3.1.51), encoded by NC_019748_1_3437989_3438633.
- H+ + Myristoyl-ACP + 1-tetradecanoyl-sn-glycerol 3-phosphate <=> ACP + 1,2-ditetradecanoyl-sn-glycerol 3-phosphate in the cytosol. 1-tetradecanoyl-sn-glycerol 3-phosphate O-acyltransferase (n-C14:0) (EC 2.3.1.51), encoded by NC_019748_1_3437989_3438633.
- Tetradecenoyl-ACP + 1-tetradec-7-enoyl-sn-glycerol 3-phosphate => ACP + 1,2-ditetradec-7-enoyl-sn-glycerol 3-phosphate in the cytosol. 1-tetradec-7-enoyl-sn-glycerol 3-phosphate O-acyltransferase (n-C14:1) (EC 2.3.1.51), encoded by NC_019748_1_3437989_3438633.
- Palmitoyl-ACP + 1-hexadecanoyl-sn-glycerol 3-phosphate => ACP + 1,2-dihexadecanoyl-sn-glycerol 3-phosphate in the cytosol. 1-hexadecanoyl-sn-glycerol 3-phosphate O-acyltransferase (n-C16:0) (EC 2.3.1.51), encoded by NC_019748_1_3437989_3438633.
- Hexadecenoyl-ACP + 1-hexadec-9-enoyl-sn-glycerol 3-phosphate => ACP + 1,2-dihexadec-9-enoyl-sn-glycerol 3-phosphate in the cytosol. 1-hexadec-7-enoyl-sn-glycerol 3-phosphate O-acyltransferase (n-C16:1) (EC 2.3.1.51), encoded by NC_019748_1_3437989_3438633.
- H+ + Octadecanoyl-ACP + 1-octadecanoyl-sn-glycerol 3-phosphate => ACP + 1,2-dioctadecanoyl-sn-glycerol 3-phosphate in the cytosol. 1-octadecanoyl-sn-glycerol 3-phosphate O-acyltransferase (n-C18:0) (EC 2.3.1.51), encoded by NC_019748_1_3437989_3438633.
- Octadecenoyl-ACP + 1-octadec-11-enoyl-sn-glycerol 3-phosphate => ACP + 1,2-dioctadec-11-enoyl-sn-glycerol 3-phosphate in the cytosol. 1-octadec-7-enoyl-sn-glycerol 3-phosphate O-acyltransferase (n-C18:1) (EC 2.3.1.51), encoded by NC_019748_1_3437989_3438633.
- Palmitoyl-CoA + 1-hexadecanoyl-sn-glycerol 3-phosphate => CoA + 1,2-dihexadecanoyl-sn-glycerol 3-phosphate in the cytosol. palmitoyl-1-acylglycerol-3-phosphate O-acyltransferase (EC 2.3.1.51), encoded by NC_019748_1_3437989_3438633.
- H+ + Myristoyl-CoA + 1-tetradecanoyl-sn-glycerol 3-phosphate => CoA + 1,2-ditetradecanoyl-sn-glycerol 3-phosphate in the cytosol. myristoyl-1-acylglycerol-3-phosphate O-acyltransferase (EC 2.3.1.51), encoded by NC_019748_1_3437989_3438633.
- H+ + strcoa + 1-octadecanoyl-sn-glycerol 3-phosphate => CoA + 1,2-dioctadecanoyl-sn-glycerol 3-phosphate in the cytosol. stearoyl-1-acylglycerol-3-phosphate O-acyltransferase (EC 2.3.1.51), encoded by NC_019748_1_3437989_3438633.
- fa11coa + 1-isoheptadecanoyl-sn-glycerol 3-phosphate => H+ + CoA + 1,2-diisoheptadecanoyl-sn-glycerol 3-phosphate in the cytosol. isoheptadecanoyl-1-acylglycerol-3-phosphate O-acyltransferase (EC 2.3.1.51), encoded by NC_019748_1_3437989_3438633.
- fa12coa + 1-anteisoheptadecanoyl-sn-glycerol 3-phosphate => H+ + CoA + 1,2-dianteisoheptadecanoyl-sn-glycerol 3-phosphate in the cytosol. anteisoheptadecanoyl-1-acylglycerol-3-phosphate O-acyltransferase (EC 2.3.1.51), encoded by NC_019748_1_3437989_3438633.
- fa1coa + 1-isotetradecanoyl-sn-glycerol 3-phosphate => H+ + CoA + 1,2-diisotetradecanoyl-sn-glycerol 3-phosphate in the cytosol. isotetradecanoyl-1-acylglycerol-3-phosphate O-acyltransferase (EC 2.3.1.51), encoded by NC_019748_1_3437989_3438633.
- fa3coa + 1-isopentadecanoyl-sn-glycerol 3-phosphate => H+ + CoA + 1,2-diisopentadecanoyl-sn-glycerol 3-phosphate in the cytosol. isopentadecanoyl-1-acylglycerol-3-phosphate O-acyltransferase (EC 2.3.1.51), encoded by NC_019748_1_3437989_3438633.
- fa4coa + 1-anteisopentadecanoyl-sn-glycerol 3-phosphate => H+ + CoA + 1,2-dianteisopentadecanoyl-sn-glycerol 3-phosphate in the cytosol. anteisopentadecanoyl-1-acylglycerol-3-phosphate O-acyltransferase (EC 2.3.1.51), encoded by NC_019748_1_3437989_3438633.
- fa6coa + 1-isohexadecanoyl-sn-glycerol 3-phosphate => H+ + CoA + 1,2-diisohexadecanoyl-sn-glycerol 3-phosphate in the cytosol. isohexadecanoyl-1-acylglycerol-3-phosphate O-acyltransferase (EC 2.3.1.51), encoded by NC_019748_1_3437989_3438633.